Toluene degradation in Acinetobacter baylyi ADP1
Subsystem of Acinetobacter_sp._ADP1_SEED_model (yw595/SEED), a genome-scale metabolic model of Acinetobacter baylyi ADP1. It holds 3 reactions and 4 genes.
The model file names no subsystems; reactions are grouped by the subsystem or pathway that their identifiers have in BiGG, VMH, KEGG or MetaCyc, so a group may be only a fragment of its pathway.

1. Benzyl alcohol:NAD+ oxidoreductase (rxn01293_2), EC 1.1.1.90
   NAD + Phenylcarbinol <-> NADH + H+ + Benzaldehyde  (cytosol)
   Genes: (peg.789) or (peg.1396)

2. Benzaldehyde:NAD+ oxidoreductase (rxn01032_2), EC 1.2.1.28
   H2O + NAD + Benzaldehyde <-> NADH + 2 H+ + Benzoate  (cytosol)
   Genes: (peg.790) or (peg.1651)

3. 4-hydroxybenzaldehyde:NAD+ oxidoreductase (rxn00957_2), EC 1.2.1.28
   H2O + NAD + p-Hydroxybenzaldehyde <-> NADH + 2 H+ + 4-Hydroxybenzoate  (cytosol)
   Genes: (peg.790) or (peg.1651)